AGORA2 Enterococcus faecium E0269: Cell wall biosynthesis
Organism: Enterococcus faecium E0269
57 reactions and 27 genes.

1. CDP-glycerol polyglycerophosphate glycerophosphotransferase (CDPGLYCGPT)
   N-Acetyl-beta-D-mannosaminyl-1,4-N-acetyl-D- glucosaminyldiphosphoundecaprenol + 45 CDPglycerol ⇌ 45 CMP + 45 proton + Prenol-45n teichoic acid  (cytosol)

2. D-alanine-polyphosphoribitol ligase (ALAPGPL)
   45 D-alanine + 45 ATP + Prenol-45n teichoic acid → 45 AMP + 45 Water + 45 Diphosphate + Prenol-45n teichoic acid-alanine substituted  (cytosol)
   Genes: OGE_RS15785 and (OGE_RS15800 or OGE_RS15805) and OGE_RS15795 and OGE_RS15790

3. Teichoic acid D-alanine substituted export (TECAAE)
   Peptidoglycan polymer (n-1 subunits) + Prenol-45n teichoic acid-alanine substituted ⇌ glycerol teichoic acid (n=45), linked, D-ala substituted + Undecaprenyl phosphate  (cytosol)
   Genes: (OGE_RS13985 or OGE_RS15370) and OGE_RS15375

4. UDP-N-acetylglucosamine:undecaprenylphosphate N-acetylglucosamine -1-phosphate transferase (ACGAMT), EC 2.7.8.33
   UDP-N-acetyl-alpha-D-glucosamine(2-) + Undecaprenyl phosphate → UMP + Undecaprenyl diphospho N-acetyl-glucosamine  (cytosol)
   Genes: OGE_RS15425

5. Minor teichoic acid synthesis (n=30) (TECA4S)
   Water + 30 UDP-N-acetyl-D-galactosamine(2-) + 30 UDPglucose ⇌ minor teichoic acid (acetylgalactosamine glucose phosphate, n=30) + 30 UDP + 30 UMP  (cytosol)

6. phospho-N-acetylmuramoyl-pentapeptide-transferase (gamma-glutamate) (PAPPT2), EC 2.7.8.13
   UDP-N-acetylmuramoyl-L-alanyl-gamma-D-glutamyl-L-lysyl-D-alanyl-D-alanine + Undecaprenyl phosphate → Undecaprenyl-diphospho-N-acetylmuramoyl-L-alanyl-gamma-D-glutamyl-L-lysyl-D-alanyl-D-alanine + UMP  (cytosol)
   Genes: OGE_RS15585

7. UDP-N-acetylglucosamine-N-acetylmuramyl-(pentapeptide)pyrophosphoryl-undecaprenol N-acetylglucosamine transferase (UAGPT2), EC 2.4.1.227
   Undecaprenyl-diphospho-N-acetylmuramoyl-L-alanyl-gamma-D-glutamyl-L-lysyl-D-alanyl-D-alanine + UDP-N-acetyl-alpha-D-glucosamine(2-) → proton + Undecaprenyl-diphospho-N-acetylmuramoyl-(N-acetylglucosamine)-L-alanyl-gamma-D-glutamyl-L-lysyl-D-alanyl-D-alanine + UDP  (cytosol)
   Genes: OGE_RS15575

8. glutamine synthetase (uaaGgla) (GLNSP2), EC 6.3.1.2
   ATP + Ammonium + Undecaprenyl-diphospho-N-acetylmuramoyl-(N-acetylglucosamine)-L-alanyl-gamma-D-glutamyl-L-lysyl-D-alanyl-D-alanine → ADP + proton + hydrogenphosphate + Undecaprenyl-diphospho-N-acetylmuramoyl-(N-acetylglucosamine)-L-alanyl-D-isoglutaminyl-L-lysyl-D-alanyl-D-alanine  (cytosol)
   Genes: OGE_RS15990

9. phospho-N-acetylmuramoyl-pentapeptide-transferase (meso-2,6-diaminopimelate) (PAPPT3), EC 2.7.8.13
   Undecaprenyl phosphate + UDP-N-acetylmuramoyl-L-alanyl-D-glutamyl-meso-2,6-diaminopimeloyl-D-alanyl-D-alanine → Undecaprenyl-diphospho-N-acetylmuramoyl-L-alanyl-D-glutamyl-meso-2,6-diaminopimeloyl-D-alanyl-D-alanine + UMP  (cytosol)
   Genes: OGE_RS15585

10. UDP-N-acetylglucosamine-N-acetylmuramyl-(pentapeptide)pyrophosphoryl-undecaprenol N-acetylglucosamine transferase (UAGPT3), EC 2.4.1.227
   UDP-N-acetyl-alpha-D-glucosamine(2-) + Undecaprenyl-diphospho-N-acetylmuramoyl-L-alanyl-D-glutamyl-meso-2,6-diaminopimeloyl-D-alanyl-D-alanine → proton + Undecaprenyl-diphospho-N-acetylmuramoyl-(N-acetylglucosamine)-L-ala-D-glu-meso-2,6-diaminopimeloyl-D-ala-D-ala + UDP  (cytosol)
   Genes: OGE_RS15575

11. glutamine synthetase (uaagmda) (GLNSP3), EC 6.3.1.2
   ATP + Ammonium + Undecaprenyl-diphospho-N-acetylmuramoyl-(N-acetylglucosamine)-L-ala-D-glu-meso-2,6-diaminopimeloyl-D-ala-D-ala → ADP + proton + hydrogenphosphate + Undecaprenyl-diphospho-N-acetylmuramoyl-(N-acetylglucosamine)-L-alanyl-D-glutaminyl-meso-2,6-diaminopimeloyl-D-alanyl-D-alanine  (cytosol)
   Genes: OGE_RS15990

12. Peptidoglycan subunit synthesis (PEPGLY)
   Peptidoglycan polymer (n-1 subunits) + proton + Undecaprenyl-diphospho-N-acetylmuramoyl-(N-acetylglucosamine)-L-ala-D-glu-meso-2,6-diaminopimeloyl-D-ala-D-ala → Peptidoglycan polymer (n subunits) + Carbon dioxide + Undecaprenyl diphosphate  (cytosol)
   Genes: OGE_RS18260 or OGE_RS07700 or OGE_RS10965

13. undecaprenyl-diphosphatase (UDCPDP), EC 3.6.1.27
   Water + Undecaprenyl diphosphate → proton + hydrogenphosphate + Undecaprenyl phosphate  (cytosol)
   Genes: OGE_RS16715 or OGE_RS10620

14. Teichoic acid glucose substituted export (TECAGE)
   Peptidoglycan polymer (n-1 subunits) + Prenol-45n teichoic acid-glucose substituted ⇌ glycerol teichoic acid (n=45), linked, glucose substituted + Undecaprenyl phosphate  (cytosol)
   Genes: OGE_RS15375 and (OGE_RS13985 or OGE_RS15370)

15. Teichoic acid unsubstituted export (TECAUE)
   Peptidoglycan polymer (n-1 subunits) + Prenol-45n teichoic acid ⇌ glycerol teichoic acid (n=45), linked, unsubstituted + Undecaprenyl phosphate  (cytosol)
   Genes: (OGE_RS15370 or OGE_RS13985) and OGE_RS15375

16. Polyglycerol-phosphate alpha-glucosyltransferase (PGPGT)
   Prenol-45n teichoic acid + 45 UDPglucose ⇌ 45 proton + Prenol-45n teichoic acid-glucose substituted + 45 UDP  (cytosol)

17. glucosamine-1-phosphate N-acetyltransferase (G1PACT), EC 2.3.1.157
   Acetyl-CoA + D-Glucosamine 1-phosphate → N-Acetyl-D-glucosamine 1-phosphate + Coenzyme A + proton  (cytosol)
   Genes: 1138883.3.2431_5_4.peg

18. glutamine synthetase (uaaAgld) (GLNSP1), EC 6.3.1.2
   ATP + Ammonium + Undecaprenyl-diphospho-N-acetylmuramoyl-(N-acetylglucosamine)-L-alanyl-D-glutamyl-L-lysyl-D-alanyl-D-alanine → ADP + proton + hydrogenphosphate + Undecaprenyl-diphospho-N-acetylmuramoyl-(N-acetylglucosamine)-L-alanyl-D-glutaminyl-L-lysyl-D-alanyl-D-alanine  (cytosol)
   Genes: OGE_RS15990

19. Hexadecanoyl(palmitoyl)-glycerol-3-phosphate O-acyltransferase (HDG3PACT)
   Glycerol 3-phosphate + fa6coa,Iso-C16:0 CoA Isohexadecanoyl-CoA ⇌ 1-hexadecanoyl-sn-glycerol 3-phosphate + Coenzyme A  (cytosol)
   Genes: OGE_RS10085 and OGE_RS12280

20. isoheptadecanoyl-UDP-glucosyltransferase (monoglucosyl) (IHDUDPMG)
   1,2-Diisoheptadecanoyl-sn-glycerol + UDPglucose ⇌ proton + Monoglucosyl-1,2 diisoheptadecanoylglycerol + UDP  (cytosol)

21. isoheptadecanoyl-UDP-glucosyltransferase (diglucosyl) (IHDUDPG)
   Monoglucosyl-1,2 diisoheptadecanoylglycerol + UDPglucose ⇌ Diglucosyl-1,2 diisoheptadecanoylglycerol + proton + UDP  (cytosol)

22. isoheptadecanoyl-lipoteichoic acid synthesis (n=24), linked, unsubstituted (TECA1SI17), EC 2.7.8.12
   24 CDPglycerol + Diglucosyl-1,2 diisoheptadecanoylglycerol ⇌ 24 CMP + 24 proton + Isoheptadecanoyllipoteichoic acid (n=24), linked, unsubstituted  (cytosol)

23. Isoheptadecanoyl-lipoteichoic acid synthesis n=24 linked glucose substituted (TECA2SI17)
   Isoheptadecanoyllipoteichoic acid (n=24), linked, unsubstituted + 24 UDPglucose ⇌ 24 proton + Isoheptadecanoyllipoteichoic acid (n=24), linked, glucose substituted + 24 UDP  (cytosol)

24. Isoheptadecanoyl-lipoteichoic acid synthesis n=24 unlinked D-alanine substituted (TECA3SI17)
   24 D-alanine + 24 ATP + Isoheptadecanoyllipoteichoic acid (n=24), linked, unsubstituted → 24 AMP + 24 Water + Isoheptadecanoyllipoteichoic acid (n=24), linked, D-alanine substituted + 24 Diphosphate  (cytosol)
   Genes: OGE_RS15785

25. isoheptadecanoyl-lipoteichoic acid synthesis (n=24), linked, N-acetylglucosamine substituted (TECA5SI17), EC 2.7.8.-
   Isoheptadecanoyllipoteichoic acid (n=24), linked, unsubstituted + 24 UDP-N-acetyl-alpha-D-glucosamine(2-) ⇌ 24 proton + Isoheptadecanoyllipoteichoic acid (n=24), linked, N-acetyl-D-glucosamine + 24 UDP  (cytosol)
   Genes: OGE_RS15425

26. phosphoglucosamine mutase (PGAMT), EC 5.4.2.10
   D-Glucosamine 1-phosphate ⇌ D-Glucosamine 6-phosphate  (cytosol)
   Genes: 1138883.3.140_3.peg or 1138883.3.688_3.peg

27. Stearoyl-glycerol-3-phosphate O-acyltransferase (SGAT)
   Glycerol 3-phosphate + Stearoyl-CoA (n-C18:0CoA) → 1-octadecanoyl-sn-glycerol 3-phosphate + Coenzyme A  (cytosol)
   Genes: OGE_RS12280 and OGE_RS10085

28. Stearoyl-UDP-glucosyltransferase monoglucosyl (SUDPMGT)
   1,2-Diacyl-sn-glycerol (dioctadecanoyl, n-C18:0) + UDPglucose → proton + Monoglucosyl-1,2 distearoylglycerol + UDP  (cytosol)

29. Stearoyl-UDP-glucosyltransferase diglucosyl (SUDPDGT)
   Monoglucosyl-1,2 distearoylglycerol + UDPglucose → Diglucosyl-1,2 distearoylglycerol + proton + UDP  (cytosol)

30. stearoyl-lipoteichoic acid synthesis (n=24), linked, unsubstituted (TECA1S180), EC 2.7.8.12
   24 CDPglycerol + Diglucosyl-1,2 distearoylglycerol ⇌ 24 CMP + 24 proton + Stearoyllipoteichoic acid (n=24), linked, unsubstituted  (cytosol)

31. Stearoyl-lipoteichoic acsd synthesis n=24 linked glucose substituted (TECA2S180)
   Stearoyllipoteichoic acid (n=24), linked, unsubstituted + 24 UDPglucose ⇌ 24 proton + Stearoyllipoteichoic acid (n=24), linked, glucose substituted + 24 UDP  (cytosol)

32. Stearoyl-lipoteichoic acid synthesis n=24 unlinked D-alanine substituted (TECA3S180)
   24 D-alanine + 24 ATP + Stearoyllipoteichoic acid (n=24), linked, unsubstituted → 24 AMP + 24 Water + 24 Diphosphate + Stearoyllipoteichoic acid (n=24), linked, D-alanine substituted  (cytosol)
   Genes: OGE_RS15785

33. stearoyl-lipoteichoic acid synthesis (n=24), linked, N-acetylglucosamine substituted (TECA5S180), EC 2.7.8.-
   Stearoyllipoteichoic acid (n=24), linked, unsubstituted + 24 UDP-N-acetyl-alpha-D-glucosamine(2-) ⇌ 24 proton + Stearoyllipoteichoic acid (n=24), linked, N-acetyl-D-glucosamine + 24 UDP  (cytosol)
   Genes: OGE_RS15425

34. Tetradecanoyl-CoA(myristoyl)-glycerol-3-phosphate O-acyltransferase (TDG3PACT)
   Glycerol 3-phosphate + Tetradecanoyl-CoA (n-C14:0CoA) ⇌ 1-tetradecanoyl-sn-glycerol 3-phosphate + Coenzyme A  (cytosol)
   Genes: OGE_RS10085 and OGE_RS12280

35. DTDP-4-Dehydrorhamnose 3, 5-Epimerase (TDPDRE), EC 5.1.3.13
   dTDP-4-dehydro-6-deoxy-alpha-D-glucose(2-) → dTDP-4-dehydro-6-deoxy-L-mannose(2-)  (cytosol)
   Genes: OGE_RS15400

36. anteisoheptadecanoyl-lipoteichoic acid synthesis (n=24), linked, unsubstituted (TECA1SAI17), EC 2.7.8.12
   24 CDPglycerol + Diglucosyl-1,2 dianteisoheptadecanoylglycerol ⇌ Anteisoheptadecanoyllipoteichoic acid (n=24), linked, unsubstituted + 24 CMP + 24 proton  (cytosol)

37. Anteisoheptadecanoyl-lipoteichoic acid synthesis n=24 linked glucose substituted (TECA2SAI17)
   Anteisoheptadecanoyllipoteichoic acid (n=24), linked, unsubstituted + 24 UDPglucose ⇌ Anteisoheptadecanoyllipoteichoic acid (n=24), linked, glucose substituted + 24 proton + 24 UDP  (cytosol)

38. Anteisoheptadecanoyl-lipoteichoic acid synthesis n=24 unlinked D-alanine substituted (TECA3SAI17)
   Anteisoheptadecanoyllipoteichoic acid (n=24), linked, unsubstituted + 24 D-alanine + 24 ATP → Anteisoheptadecanoyllipoteichoic acid (n=24), linked, D-alanine substituted + 24 AMP + 24 Water + 24 Diphosphate  (cytosol)
   Genes: OGE_RS15785

39. anteisoheptadecanoyl-lipoteichoic acid synthesis (n=24), linked, N-acetylglucosamine substituted (TECA5SAI17), EC 2.7.8.-
   Anteisoheptadecanoyllipoteichoic acid (n=24), linked, unsubstituted + 24 UDP-N-acetyl-alpha-D-glucosamine(2-) ⇌ Anteisoheptadecanoyllipoteichoic acid (n=24), linked, N-acetyl-D-glucosamine + 24 proton + 24 UDP  (cytosol)
   Genes: OGE_RS15425

40. Myristoyl-lipoteichoic acid synthesis n=24 unlinked D-alanine substituted (TECA3S140)
   24 D-alanine + 24 ATP + Myristoyllipoteichoic acid (n=24), linked, unsubstituted → 24 AMP + 24 Water + Myristoyllipoteichoic acid (n=24), linked, D-alanine substituted + 24 Diphosphate  (cytosol)
   Genes: OGE_RS15785

41. Palmitoyl-lipoteichoic acid synthesis n=24 unlinked D-alanine substituted (TECA3S160)
   24 D-alanine + 24 ATP + Palmitoyllipoteichoic acid (n=24), linked, unsubstituted → 24 AMP + 24 Water + Palmitoyllipoteichoic acid (n=24), linked, D-alanine substituted + 24 Diphosphate  (cytosol)
   Genes: OGE_RS15785

42. Anteisopentadecanoyl-lipoteichoic acid synthesis n=24 unlinked D-alanine substituted (TECA3SAI15)
   Anteisopentadecanoyllipoteichoic acid (n=24), linked, unsubstituted + 24 D-alanine + 24 ATP → Anteisopentadecanoyllipoteichoic acid (n=24), linked, D-alanine substituted + 24 AMP + 24 Water + 24 Diphosphate  (cytosol)
   Genes: OGE_RS15785

43. Isotetradecanoyl-lipoteichoic acid synthesis n=24 unlinked D-alanine substituted (TECA3SI14)
   24 D-alanine + 24 ATP + Isotetradecanoyllipoteichoic acid (n=24), linked, unsubstituted → 24 AMP + 24 Water + Isotetradecanoyllipoteichoic acid (n=24), linked, D-alanine substituted + 24 Diphosphate  (cytosol)
   Genes: OGE_RS15785

44. Isopentadecanoyl-lipoteichoic acid synthesis n=24 unlinked D-alanine substituted (TECA3SI15)
   24 D-alanine + 24 ATP + Isopentadecanoyllipoteichoic acid (n=24), linked, unsubstituted → 24 AMP + 24 Water + Isopentadecanoyllipoteichoic acid (n=24), linked, D-alanine substituted + 24 Diphosphate  (cytosol)
   Genes: OGE_RS15785

45. Isohexadecanoyl-lipoteichoic acid synthesis n=24 unlinked D-alanine substituted (TECA3SI16)
   24 D-alanine + 24 ATP + Isohexadecanoyllipoteichoic acid (n=24), linked, unsubstituted → 24 AMP + 24 Water + Isohexadecanoyllipoteichoic acid (n=24), linked, D-alanine substituted + 24 Diphosphate  (cytosol)
   Genes: OGE_RS15785

46. myristoyl-lipoteichoic acid synthesis (n=24), linked, N-acetylglucosamine substituted (TECA5S140), EC 2.7.8.-
   Myristoyllipoteichoic acid (n=24), linked, unsubstituted + 24 UDP-N-acetyl-alpha-D-glucosamine(2-) ⇌ 24 proton + Myristoyllipoteichoic acid (n=24), linked, N-acetyl-D-glucosamine + 24 UDP  (cytosol)
   Genes: OGE_RS15425

47. palmitoyl-lipoteichoic acid synthesis (n=24), linked, N-acetylglucosamine substituted (TECA5S160), EC 2.7.8.-
   Palmitoyllipoteichoic acid (n=24), linked, unsubstituted + 24 UDP-N-acetyl-alpha-D-glucosamine(2-) ⇌ 24 proton + Palmitoyllipoteichoic acid (n=24), linked, N-acetyl-D-glucosamine + 24 UDP  (cytosol)
   Genes: OGE_RS15425

48. anteisopentadecanoyl-lipoteichoic acid synthesis (n=24), linked, N-acetylglucosamine substituted (TECA5SAI15), EC 2.7.8.-
   Anteisopentadecanoyllipoteichoic acid (n=24), linked, unsubstituted + 24 UDP-N-acetyl-alpha-D-glucosamine(2-) ⇌ Anteisopentadecanoyllipoteichoic acid (n=24), linked, N-acetyl-D-glucosamine + 24 proton + 24 UDP  (cytosol)
   Genes: OGE_RS15425

49. isotetradecanoyl-lipoteichoic acid synthesis (n=24), linked, N-acetylglucosamine substituted (TECA5SI14), EC 2.7.8.-
   Isotetradecanoyllipoteichoic acid (n=24), linked, unsubstituted + 24 UDP-N-acetyl-alpha-D-glucosamine(2-) ⇌ 24 proton + Isotetradecanoyllipoteichoic acid (n=24), linked, N-acetyl-D-glucosamine + 24 UDP  (cytosol)
   Genes: OGE_RS15425

50. isopentadecanoyl-lipoteichoic acid synthesis (n=24), linked, N-acetylglucosamine substituted (TECA5SI15), EC 2.7.8.-
   Isopentadecanoyllipoteichoic acid (n=24), linked, unsubstituted + 24 UDP-N-acetyl-alpha-D-glucosamine(2-) ⇌ 24 proton + Isopentadecanoyllipoteichoic acid (n=24), linked, N-acetyl-D-glucosamine + 24 UDP  (cytosol)
   Genes: OGE_RS15425

51. isohexadecanoyl-lipoteichoic acid synthesis (n=24), linked, N-acetylglucosamine substituted (TECA5SI16), EC 2.7.8.-
   Isohexadecanoyllipoteichoic acid (n=24), linked, unsubstituted + 24 UDP-N-acetyl-alpha-D-glucosamine(2-) ⇌ 24 proton + Isohexadecanoyllipoteichoic acid (n=24), linked, N-acetyl-D-glucosamine + 24 UDP  (cytosol)
   Genes: OGE_RS15425

52. UDP-N-acetylenolpyruvoylglucosamine reductase (UAPGR), EC 1.1.1.158
   proton + Nicotinamide adenine dinucleotide phosphate - reduced + UDP-N-acetyl-3-O-(1-carboxyvinyl)-D-glucosamine → Nicotinamide adenine dinucleotide phosphate + UDP-N-acetylmuramate  (cytosol)
   Genes: OGE_RS08450

53. UDP-N-acetylmuramoyl-L-alanine synthetase (UAMAS), EC 6.3.2.8
   L-alanine + ATP + UDP-N-acetylmuramate → ADP + proton + hydrogenphosphate + UDP-N-acetylmuramoyl-L-alanine  (cytosol)
   Genes: OGE_RS06325

54. UDP-N-acetylmuramoyl-L-alanyl-D-glutamate synthetase (UAMAGS), EC 6.3.2.9
   ATP + D-Glutamate + UDP-N-acetylmuramoyl-L-alanine → ADP + proton + hydrogenphosphate + UDP-N-acetylmuramoyl-L-alanyl-D-glutamate  (cytosol)
   Genes: OGE_RS15580

55. UDP-N-acetylmuramoyl-L-alanyl-D-glutamyl-meso-2,6-diaminopimelate synthetase (UAAGDS), EC 6.3.2.13
   meso-2,6-Diaminoheptanedioate + ATP + UDP-N-acetylmuramoyl-L-alanyl-D-glutamate → ADP + proton + hydrogenphosphate + UDP-N-acetylmuramoyl-L-alanyl-D-gamma-glutamyl-meso-2,6-diaminopimelate  (cytosol)

56. UDP-N-acetylmuramoyl-L-alanyl-D-glutamyl-meso-2,6-diaminopimeloyl-D-alanyl-D-alanine synthetase (UGMDDS), EC 6.3.2.15
   D-Alanyl-D-alanine + ATP + UDP-N-acetylmuramoyl-L-alanyl-D-gamma-glutamyl-meso-2,6-diaminopimelate → ADP + proton + hydrogenphosphate + UDP-N-acetylmuramoyl-L-alanyl-D-glutamyl-meso-2,6-diaminopimeloyl-D-alanyl-D-alanine  (cytosol)

57. Undecaprenyl diphosphate synthase (UDCPDPS), EC 2.5.1.31
   Farnesyl diphosphate + 8 Isopentenyl diphosphate → 8 Diphosphate + Undecaprenyl diphosphate  (cytosol)
   Genes: OGE_RS06855